AGORA2 Cellulomonas massiliensis JC225: Inositol phosphate metabolism
Organism: Cellulomonas massiliensis JC225
4 reactions and 2 genes.

- 1D-myo-inositol 1-phosphate(2-) <=> D-Glucose 6-phosphate in the cytosol. Myo-inositol-1-phosphate isomerase (EC 5.5.1.4), encoded by HGCM_RS04040. MetaNetX MNXR69445.
- Water + 1D-myo-inositol 1-phosphate(2-) => myo-inositol + hydrogenphosphate in the cytosol. Myo-Inositol 1-Phosphatase (EC 3.1.3.25), encoded by HGCM_RS11490. Rhea 27673; KEGG R01185; MetaNetX MNXR101570.
- Water + 1D-myo-inositol 3-phosphate(2-) => myo-inositol + hydrogenphosphate in the cytosol. Myo-Inositol 3-Phosphatase (EC 3.1.3.25), encoded by HGCM_RS11490. Rhea 30742; KEGG R01187; MetaNetX MNXR101574.
- Water + 1D-myo-inositol 4-phosphate(2-) => myo-inositol + hydrogenphosphate in the cytosol. Myo-Inositol 4-Phosphatase (EC 3.1.3.25), encoded by HGCM_RS11490. Rhea 30738; KEGG R01186; MetaNetX MNXR101579.